Cysteine and methionine metabolism in Chlamydia trachomatis serovar B (strain TZ1A828/OT)
Subsystem of Path2Models BMID000000140368, a genome-scale metabolic model of Chlamydia trachomatis serovar B (strain TZ1A828/OT). It holds 5 reactions and 6 genes.
The model assigns no subsystems; reactions are grouped by the KEGG pathway of their KEGG reaction, so a group may be only a fragment of its pathway. Arrows are two-way because the pipeline did not curate directions.

1. ATP:L-aspartate 4-phosphotransferase (MNXR861_i), EC 2.7.2.4
   ATP + L-aspartate(1-) ⇌ 4-phosphonato-L-aspartic acid(2-) + ADP  (intracellular)
   Genes: CTB_3601 or MetaCyc_GJU4_383_MONOMER or MetaCyc_GJU4_713_MONOMER

2. L-Aspartate-4-semialdehyde:NADP+ oxidoreductase (phosphorylating) (MNXR832_i), EC 1.2.1.11
   H(+) + 4-phosphonato-L-aspartic acid(2-) + NADPH ⇌ L-aspartate 4-semialdehyde + NADP(+) + phosphate  (intracellular)
   Genes: CTB_3611 or MetaCyc_GJU4_384_MONOMER

3. L-homoserine:NADP+ oxidoreductase (MNXR3045_i), EC 1.1.1.3
   H(+) + L-aspartate 4-semialdehyde + NADPH ⇌ L-homoserine zwitterion + NADP(+)  (intracellular)
   Genes: MetaCyc_GJU4_383_MONOMER

4. 5-Methyltetrahydrofolate:L-homocysteine S-methyltransferase (MNXR3495_i), EC 2.1.1.13, 2.1.1.14
   L-methionine zwitterion + (6S)-5,6,7,8-tetrahydrofolate ⇌ homocysteine zwitterion + 5-methyltetrahydrofolate(2-)  (intracellular)

5. L-cysteate:2-oxoglutarate aminotransferase (MNXR31786_i), EC 2.6.1.1
   2-oxoglutarate + L-cysteate(1-) ⇌ 3-sulfonatopyruvate(2-) + L-glutamate  (intracellular)
   Genes: MetaCyc_GJU4_672_MONOMER

Genes: CTB_3601, MetaCyc_GJU4_383_MONOMER, MetaCyc_GJU4_713_MONOMER, CTB_3611, MetaCyc_GJU4_384_MONOMER, MetaCyc_GJU4_672_MONOMER